SRR9206349.asm1 (Gibbons-Lab/2021_microbiome_course_data): Mannan Metabolism
Organism: an organism or community that the file does not name
7 reactions and 1 gene.
The model file names no subsystems; reactions are grouped by the subsystem or pathway that their identifiers have in BiGG, VMH, KEGG or MetaCyc, so a group may be only a fragment of its pathway.

reaction | equation | compartment | EC | gene rule | PMID
GALMAN4: Hydrolysis of galactomannan | Galactomannan(n=4 repeat units mannose, alpha-1,4 man) + 3 H2O → D-Galactose + 3 D-Mannose | cytosol | - | k141_19_3 | -
GALMAN6: Hydrolysis of galactomannan | Galactomannan(n=6 repeat units mannose, alpha-1,4 man) + 5 H2O → 2 D-Galactose + 4 D-Mannose | cytosol | - | k141_19_3 | -
GLCMAN4: Hydrolysis of glucomannan | Glucomannan (n=4 repeat units, glc beta-1,4 man) + 3 H2O → D-Glucose + 3 D-Mannose | cytosol | - | k141_19_3 | -
GLCMAN6: Hydrolysis of glucomannan | Glucomannan (n=6 repeat units, glc beta-1,4 man) + 5 H2O → 2 D-Glucose + 4 D-Mannose | cytosol | - | k141_19_3 | -
MANA3: Mannase | H2O + Mannotetraose → D-Mannose + Mannotriose (beta-1,4) | cytosol | - | k141_19_3 | -
MANA2: Mannase | H2O + Mannotriose (beta-1,4) → D-Mannose + Mannobiose (beta-1,4) | cytosol | - | k141_19_3 | -
MANA1: Mannase | H2O + Mannobiose (beta-1,4) → 2 D-Mannose | cytosol | - | k141_19_3 | -